AGORA2 Streptococcus mutans N66: Heme synthesis
Organism: Streptococcus mutans N66
7 reactions and 2 genes.

reaction | equation | compartment | EC | gene rule | PMID
FCLTc: Ferrochelatase, Cytosol | Fe2+ + Protoporphyrin => 2 H+ + Protoheme | cytosol | - | SMU76_RS09080 | -
G1SAT: glutamate-1-semialdehyde aminotransferase | L-Glutamate 1-semialdehyde <=> 5-Amino-4-oxopentanoate | cytosol | 5.4.3.8 | - | -
PPBNGS: Porphobilinogen Synthase | 2 5-Amino-4-oxopentanoate => 2 H2O + H+ + Porphobilinogen | cytosol | 4.2.1.24 | - | -
HMBS: Hydroxymethylbilane Synthase | H2O + 4 Porphobilinogen => Hydroxymethylbilane + 4 Ammonium | cytosol | 2.5.1.61, 4.3.1.8 | - | -
UPP3S: Uroporphyrinogen-Iii Synthase | Hydroxymethylbilane => H2O + Uroporphyrinogen III | cytosol | 4.2.1.75 | - | -
UPPDC1: Uroporphyrinogen Decarboxylase (Uroporphyrinogen Iii) | 4 H+ + Uroporphyrinogen III => 4 CO2 + Coproporphyrinogen III | cytosol | 4.1.1.37 | - | -
CPPPGO: Coproporphyrinogen Oxidase (O2 Required) | Coproporphyrinogen III + 2 H+ + O2 => 2 CO2 + 2 H2O + Protoporphyrinogen IX | cytosol | 1.3.3.3 | SMU76_RS01175 | -